beta-Lactam resistance - Xanthomonas oryzae pv. oryzae KACC 10331
KEGG pathway xoo01501
Organism: Xanthomonas oryzae pv. oryzae KACC 10331 (Prokaryotes > Bacteria > other Gammaproteobacteria > Xanthomonas)
Projected from a reference pathway through KEGG orthologs, so not all of it need apply to this organism.
Class: Human Diseases > Drug resistance: antimicrobial

## Interactions and regulation (reference wiring, genes placed by orthology)
  Key: -> activation, -| inhibition, => induced expression, =| repressed expression, --- binding, -+- dissociation, ..> indirect effect, -/- lost interaction, ... state change.
  UDPMurNAc(oyl-L-Ala-D-gamma-Glu-L-Lys-D-Ala-D-Ala) -| ampR
  ampR =| bla
  nagZ -| blaI (indirect effect)
  blaI =| bla
  bla -| beta-Lactam antibiotics
  beta-Lactam antibiotics -| mrcA; mrdA; ftsI; the complex of acrB/acrF + acrA/AcrA + tolC/ttgF
  beta-Lactam antibiotics -> ampG (indirect effect)
  beta-Lactam antibiotics -> MecR1
  MecR1 -| blaI
  ampG -> nagZ (indirect effect)
  nagZ -| ampR (indirect effect)

## Genes
  ampG (XOO0510): signal transducer [K08218]
  nagZ (XOO1867): N-acetyl-beta-glucosaminidase [K01207; EC 3.2.1.52]
  ampR (XOO1369): transcriptional activator ampR family [K17850]
  bla (XOO1797): beta-lactamase [K01467; EC 3.5.2.6]
  MecR1 (XOO1191): Antirepressor regulating drug resistance, predicted signal transduction N-terminal membrane component [K02172]
  blaI (XOO1190): transcriptional regulator blaI family [K02171]
  bla (XOO1370): beta lactamase [K17836; EC 3.5.2.6]
  acrA (XOO2804): multidrug resistance protein [K03585]
  AcrA (XOO3395): Membrane-fusion protein [K03585]
  acrB (XOO2805): multidrug efflux transporter [K18138]
  acrF (XOO3394): acriflavin resistance protein [K18138]
  ttgF (XOO1560): outer membrane channel protein [K18139]
  tolC (XOO0927): TolC protein [K12340]
  mrcA (XOO1156): penicillin-binding protein 1A [K05366; EC 2.4.99.28, 3.4.16.4]
  mrdA (XOO3968): penicillin-binding protein 2 [K05515; EC 3.4.16.4]
  ftsI (XOO3831): penicillin-binding protein 3 [K03587; EC 3.4.16.4]

## Modules complete in this genome
  beta-Lactam resistance, Bla system (M00627)
